One subsystem of EDA (YiannisVasilas/Project), a genome-scale metabolic model of an organism or community that the file does not name: 9 reactions and 20 genes.
The model file names no subsystems; reactions are grouped by the subsystem or pathway that their identifiers have in BiGG, VMH, KEGG or MetaCyc, so a group may be only a fragment of its pathway.

- L-Aspartate + Carbamoylphosphate -> N-Carbamoyl-L-aspartate + H + Orthophosphate in the cytosol. aspartate carbamoyltransferase (EC 2.1.3.2), encoded by 40_23 or 40_24 or 88_38 or 127_16 or 110_33 or 128_94 or 88_31 or 71_50.
- Aminoimidazoleribotide + ATP + HCO3- -> 5-Carboxyamino-1-(5-phospho-D-ribosyl)imidazole + ADP + H + Orthophosphate in the cytosol. phosphoribosylaminoimidazole carboxylase (EC 6.3.4.18), encoded by 70_7.
- 5-Carboxyamino-1-(5-phospho-D-ribosyl)imidazole <-> 1-(5-Phospho-D-ribosyl)-5-amino-4-imidazolecarboxylate in the cytosol. N5-carboxyaminoimidazole ribonucleotide mutase (EC 5.4.99.18), encoded by 70_8.
- N6-(1,2-Dicarboxyethyl)-AMP <-> AMP + Fumarate in the cytosol. adenylosuccinate lyase (EC 4.3.2.2), encoded by 17_34 or 11_20 or 98_7.
- 1-(5'-Phosphoribosyl)-5-amino-4-(N-succinocarboxamide)-imidazole <-> 1-(5'-Phosphoribosyl)-5-amino-4-imidazolecarboxamide + Fumarate in the cytosol. adenylosuccinate lyase (EC 4.3.2.2), encoded by 17_34 or 11_20 or 98_7.
- 10-Formyltetrahydrofolate + 1-(5'-Phosphoribosyl)-5-amino-4-imidazolecarboxamide <-> 1-(5'-Phosphoribosyl)-5-formamido-4-imidazolecarboxamide + Tetrahydrofolate in the cytosol. phosphoribosylaminoimidazolecarboxamide formyltransferase (EC 2.1.2.3), encoded by 105_4 or 41_11 or 127_16.
- H2O + IMP + NAD -> H + NADH + Xanthosine5'-phosphate in the cytosol. inosine-5-monophosphate dehydrogenase (EC 1.1.1.205), encoded by 128_133 or 16_4.
- Orotidine5'-phosphate + Diphosphate <-> Orotate + 5-Phospho-alpha-D-ribose1-diphosphate in the cytosol. orotate phosphoribosyltransferase (EC 2.4.2.10), encoded by 110_89.
- H + Orotidine5'-phosphate -> CO2 + UMP in the cytosol. orotidine 5-phosphate decarboxylase (EC 4.1.1.23), encoded by 141_25 or 110_89 or 82_32.

Subsystem: Purine and Pyrimidine Biosynthesis